A KEGG organism pathway
Organism: Mycolicibacterium goodii (Prokaryotes > Bacteria > Actinomycetota > Mycolicibacterium) (part 4 of 10)
The steps and any description are KEGG's general ones. This genome's genes are matched to them by orthology.

Reaction sequence 42:
Step 3: 6-Phospho-D-gluconate <=> 2-Dehydro-3-deoxy-6-phospho-D-gluconate. 6-Phospho-D-gluconate <=> 2-Dehydro-3-deoxy-6-phospho-D-gluconate + H2O (R02036, EC 4.2.1.12). Catalysed by phosphogluconate dehydratase: AFA91_08395.
Step 4: 2-Dehydro-3-deoxy-6-phospho-D-gluconate <=> D-Glyceraldehyde 3-phosphate + Pyruvate (R05605, EC 4.1.2.14). Catalysed by 2-dehydro-3-deoxyphosphogluconate aldolase / (4S)-4-hydroxy-2-oxoglutarate aldolase: AFA91_08390, AFA91_21020.

Reaction sequence 43:
Step 1: alpha-D-Glucose <=> alpha-D-Glucose 6-phosphate. Reaction R01786 (AFA91_32075), as in step 1 of reaction sequence 8. Alternatively: Reaction R02189 (AFA91_25690), as in step 1 of reaction sequence 8.
Step 2: alpha-D-Glucose 6-phosphate <=> D-Glucose 1-phosphate. D-Glucose 1-phosphate <=> alpha-D-Glucose 6-phosphate (R00959, EC 5.4.2.2). Catalysed by phosphoglucomutase: AFA91_28465.
Step 3: D-Glucose 1-phosphate <=> UDP-glucose. UTP + D-Glucose 1-phosphate <=> Diphosphate + UDP-glucose (R00289, EC 2.7.7.9). Catalysed by UTP--glucose-1-phosphate uridylyltransferase: AFA91_13365.

Reaction sequence 44:
Step 1: Glycine + Lipoylprotein <=> [Protein]-S8-aminomethyldihydrolipoyllysine + CO2 (R03425, EC 1.4.4.2). Catalysed by glycine cleavage system P protein (glycine dehydrogenase): AFA91_21670.
Step 2: [Protein]-S8-aminomethyldihydrolipoyllysine + Tetrahydrofolate <=> Dihydrolipoylprotein + 5,10-Methylenetetrahydrofolate + Ammonia (R04125, EC 2.1.2.10). Catalysed by glycine cleavage system T protein (aminomethyltransferase): AFA91_18710.
Step 3: Dihydrolipoylprotein <=> Lipoylprotein. Dihydrolipoylprotein + NAD+ <=> Lipoylprotein + NADH + H+ (R03815, EC 1.8.1.4). Catalysed by dihydrolipoyl dehydrogenase: AFA91_00740.
Step 4: From the substrate of step 2: Glycine + Tetrahydrofolate <=> Ammonia + 5,10-Methylenetetrahydrofolate. Glycine + Tetrahydrofolate + NAD+ <=> 5,10-Methylenetetrahydrofolate + Ammonia + CO2 + NADH + H+ (R01221, EC 1.4.1.27). Catalysed by glycine cleavage system P protein (glycine dehydrogenase): AFA91_21670; dihydrolipoyl dehydrogenase: AFA91_00740; glycine cleavage system T protein (aminomethyltransferase): AFA91_18710; glycine cleavage system H protein: AFA91_21645.

Reaction sequence 45:
Step 1: D-Galactose <=> alpha-D-Galactose (R10619, EC 5.1.3.3). Catalysed by aldose 1-epimerase: AFA91_01785.
Step 2: alpha-D-Galactose <=> alpha-D-Galactose 1-phosphate. ATP + alpha-D-Galactose <=> ADP + alpha-D-Galactose 1-phosphate (R01092, EC 2.7.1.6). Catalysed by galactokinase: AFA91_21445.
Step 3: alpha-D-Galactose 1-phosphate + UDP-glucose <=> UDP-alpha-D-galactose + D-Glucose 1-phosphate. UDP-glucose + alpha-D-Galactose 1-phosphate <=> D-Glucose 1-phosphate + UDP-alpha-D-galactose (R00955, EC 2.7.7.12). Catalysed by UDPglucose--hexose-1-phosphate uridylyltransferase: AFA91_21450.
Step 4: UDP-alpha-D-galactose <=> UDP-glucose. UDP-glucose <=> UDP-alpha-D-galactose (R00291, EC 5.1.3.2). Catalysed by UDP-glucose 4-epimerase: AFA91_00455, AFA91_10000, AFA91_10865.

Reaction sequence 46:
Step 1: 3-Methyl-2-oxobutanoic acid + Acetyl-CoA <=> alpha-Isopropylmalate. alpha-Isopropylmalate + CoA <=> Acetyl-CoA + 3-Methyl-2-oxobutanoic acid + H2O (R01213, EC 2.3.3.13). Catalysed by 2-isopropylmalate synthase: AFA91_03560, AFA91_23790.
Step 2: alpha-Isopropylmalate => (2R,3S)-3-Isopropylmalate. alpha-Isopropylmalate <=> 2-Isopropylmaleate + H2O (R03968, EC 4.2.1.33). Catalysed by 3-isopropylmalate/(R)-2-methylmalate dehydratase large subunit: AFA91_27025, AFA91_27595; 3-isopropylmalate/(R)-2-methylmalate dehydratase small subunit: AFA91_27030, AFA91_27590. Then: (2R,3S)-3-Isopropylmalate <=> 2-Isopropylmaleate + H2O (R04001, EC 4.2.1.33). Catalysed by 3-isopropylmalate/(R)-2-methylmalate dehydratase large subunit: AFA91_27025, AFA91_27595; 3-isopropylmalate/(R)-2-methylmalate dehydratase small subunit: AFA91_27030, AFA91_27590.
Step 3: (2R,3S)-3-Isopropylmalate <=> 4-Methyl-2-oxopentanoate. (2R,3S)-3-Isopropylmalate + NAD+ <=> (2S)-2-Isopropyl-3-oxosuccinate + NADH + H+ (R04426, EC 1.1.1.85). Catalysed by 3-isopropylmalate dehydrogenase: AFA91_00950, AFA91_23240, AFA91_27635. Then: 4-Methyl-2-oxopentanoate + CO2 <=> (2S)-2-Isopropyl-3-oxosuccinate (R01652). Non-enzymatic.

Reaction sequence 47 (genes listed for only part of it):
Step 1: D-Glucose 1-phosphate <=> UDP-glucose. Reaction R00289 (AFA91_13365), as in step 3 of reaction sequence 43.
Step 2: UDP-glucose <=> Amylose. UDP-glucose + Amylose <=> UDP + Amylose (R00292, EC 2.4.1.11). Catalysed by glycogen synthase: AFA91_27815.
Step 3: From the substrate of step 1: D-Glucose 1-phosphate <=> ADP-glucose. ATP + D-Glucose 1-phosphate <=> Diphosphate + ADP-glucose (R00948, EC 2.7.7.27). Catalysed by glucose-1-phosphate adenylyltransferase: AFA91_15095.
Step 4: ADP-glucose <=> Amylose. Reaction R02421. No gene is listed for this step.
Step 5: Amylose <=> Starch (R02110, EC 2.4.1.18). Catalysed by 1,4-alpha-glucan branching enzyme: AFA91_15915; 1,4-alpha-glucan branching enzyme: AFA91_27810.

Reaction sequence 48:
Step 1: Octanoyl-[acp] <=> [Lipoyl-carrier protein E2]-N6-octanoyl-L-lysine. Octanoyl-[acp] + Lipoyl-carrier protein E2 <=> [Lipoyl-carrier protein E2]-N6-octanoyl-L-lysine + Acyl-carrier protein (R12427, EC 2.3.1.181). Catalysed by lipoyl(octanoyl) transferase: AFA91_18675.
Step 2: [Lipoyl-carrier protein E2]-N6-octanoyl-L-lysine <=> Enzyme N6-(dihydrolipoyl)lysine. [Lipoyl-carrier protein E2]-N6-octanoyl-L-lysine + [Fe-S] cluster scaffold protein carrying a [4Fe-4S]2+ cluster + 2 S-Adenosyl-L-methionine + 2 Reduced [2Fe-2S] ferredoxin + 8 H+ <=> Enzyme N6-(dihydrolipoyl)lysine + [Fe-S] cluster scaffold protein + 2 Hydrogen sulfide + 4 Fe2+ + 2 L-Methionine + 2 5'-Deoxyadenosine + 2 Oxidized [2Fe-2S] ferredoxin (R12423, EC 2.8.1.8). Catalysed by lipoyl synthase: AFA91_18670.
Step 3: From the substrate of step 1: Octanoyl-[acp] <=> [Glycine cleavage system H]-N6-octanoyl-L-lysine. Octanoyl-[acp] + Glycine cleavage system H <=> [Glycine cleavage system H]-N6-octanoyl-L-lysine + Acyl-carrier protein (R12428, EC 2.3.1.181). Catalysed by lipoyl(octanoyl) transferase: AFA91_18675.
Step 4: [Glycine cleavage system H]-N6-octanoyl-L-lysine <=> Dihydrolipoylprotein. [Glycine cleavage system H]-N6-octanoyl-L-lysine + [Fe-S] cluster scaffold protein carrying a [4Fe-4S]2+ cluster + 2 S-Adenosyl-L-methionine + 2 Reduced [2Fe-2S] ferredoxin + 8 H+ <=> Dihydrolipoylprotein + [Fe-S] cluster scaffold protein + 2 Hydrogen sulfide + 4 Fe2+ + 2 L-Methionine + 2 5'-Deoxyadenosine + 2 Oxidized [2Fe-2S] ferredoxin (R12424, EC 2.8.1.8). Catalysed by lipoyl synthase: AFA91_18670.

Reaction sequence 49:
Step 1: L-Ornithine <=> L-Glutamate 5-semialdehyde. L-Ornithine + 2-Oxoglutarate <=> L-Glutamate 5-semialdehyde + L-Glutamate (R00667, EC 2.6.1.13). Catalysed by ornithine--oxo-acid transaminase: rocD (AFA91_31850).
Step 2: L-Glutamate 5-semialdehyde <=> (S)-1-Pyrroline-5-carboxylate. L-Glutamate 5-semialdehyde <=> (S)-1-Pyrroline-5-carboxylate + H2O (R03314). Non-enzymatic.
Step 3: (S)-1-Pyrroline-5-carboxylate <=> L-Proline. L-Proline + NAD+ <=> (S)-1-Pyrroline-5-carboxylate + NADH + H+ (R01248, EC 1.5.1.2). Catalysed by pyrroline-5-carboxylate reductase: AFA91_00465. Alternatively: L-Proline + NADP+ <=> (S)-1-Pyrroline-5-carboxylate + NADPH + H+ (R01251, EC 1.5.1.2). Catalysed by pyrroline-5-carboxylate reductase: AFA91_00465.
Step 4: L-Proline <=> (S)-1-Pyrroline-5-carboxylate. L-Proline + Quinone <=> (S)-1-Pyrroline-5-carboxylate + Hydroquinone (R01253, EC 1.5.5.2). Catalysed by proline dehydrogenase: AFA91_14950.

Reaction sequence 50:
Step 1: GMP <=> Guanosine. GMP + H2O <=> Guanosine + Orthophosphate (R01227, EC 3.1.3.5). Catalysed by 5'-nucleotidase: AFA91_27240; 5'/3'-nucleotidase: AFA91_06035.
Step 2: Guanosine <=> Guanine. Guanosine + Orthophosphate <=> Guanine + alpha-D-Ribose 1-phosphate (R02147, EC 2.4.2.1). Catalysed by purine-nucleoside phosphorylase: AFA91_30415; purine-nucleoside/S-methyl-5'-thioadenosine phosphorylase / adenosine deaminase: AFA91_18985.
Step 3: Guanine <=> Xanthine. Guanine + H2O <=> Xanthine + Ammonia (R01676, EC 3.5.4.3). Catalysed by guanine deaminase: AFA91_32345.
Step 4: Xanthine <=> Urate. Reaction R02103 (AFA91_00905, AFA91_02000, AFA91_19650, AFA91_28155, AFA91_00900, AFA91_01995, AFA91_19655, AFA91_28145, AFA91_00895, AFA91_01990, AFA91_19660, AFA91_28150), as in step 1 of reaction sequence 25.

Reaction sequence 51:
Step 1: 3-Phospho-D-glycerate <=> 3-Phosphonooxypyruvate. 3-Phospho-D-glycerate + NAD+ <=> 3-Phosphonooxypyruvate + NADH + H+ (R01513, EC 1.1.1.95). Catalysed by D-3-phosphoglycerate dehydrogenase / 2-oxoglutarate reductase: AFA91_27640.
Step 2: 3-Phosphonooxypyruvate <=> O-Phospho-L-serine. O-Phospho-L-serine + 2-Oxoglutarate <=> 3-Phosphonooxypyruvate + L-Glutamate (R04173, EC 2.6.1.52). Catalysed by phosphoserine aminotransferase: AFA91_12260.
Step 3: O-Phospho-L-serine <=> L-Serine. O-Phospho-L-serine + H2O <=> L-Serine + Orthophosphate (R00582, EC 3.1.3.3). Catalysed by phosphoserine phosphatase: AFA91_27925.

Reaction sequence 52:
Step 1: Dimethylallyl diphosphate + Isopentenyl diphosphate <=> Geranyl diphosphate. Dimethylallyl diphosphate + Isopentenyl diphosphate <=> Diphosphate + Geranyl diphosphate (R01658, EC 2.5.1.1). Catalysed by geranylgeranyl diphosphate synthase, type I: AFA91_02205, AFA91_18900.
Step 2: Geranyl diphosphate + Isopentenyl diphosphate <=> trans,trans-Farnesyl diphosphate. Geranyl diphosphate + Isopentenyl diphosphate <=> Diphosphate + trans,trans-Farnesyl diphosphate (R02003, EC 2.5.1.10). Catalysed by geranylgeranyl diphosphate synthase, type I: AFA91_02205, AFA91_18900.
Step 3: trans,trans-Farnesyl diphosphate + Isopentenyl diphosphate <=> Geranylgeranyl diphosphate. trans,trans-Farnesyl diphosphate + Isopentenyl diphosphate <=> Diphosphate + Geranylgeranyl diphosphate (R02061, EC 2.5.1.29). Catalysed by geranylgeranyl diphosphate synthase, type I: AFA91_02205, AFA91_18900.

Reaction sequence 53:
Step 1: L-Glutamate <=> L-Glutamyl 5-phosphate. ATP + L-Glutamate <=> ADP + L-Glutamyl 5-phosphate (R00239, EC 2.7.2.11). Catalysed by glutamate 5-kinase: AFA91_17435.
Step 2: L-Glutamyl 5-phosphate <=> L-Glutamate 5-semialdehyde. L-Glutamate 5-semialdehyde + Orthophosphate + NADP+ <=> L-Glutamyl 5-phosphate + NADPH + H+ (R03313, EC 1.2.1.41). Catalysed by glutamate-5-semialdehyde dehydrogenase: proA (AFA91_17505).
Step 3: L-Glutamate 5-semialdehyde <=> (S)-1-Pyrroline-5-carboxylate. L-Glutamate 5-semialdehyde <=> (S)-1-Pyrroline-5-carboxylate + H2O (R03314). Non-enzymatic.
Step 4: (S)-1-Pyrroline-5-carboxylate <=> L-Proline. Reaction R01251 (AFA91_00465), as in step 3 of reaction sequence 49.

Reaction sequence 54:
Step 1: Propanoyl-CoA <=> (S)-Methylmalonyl-CoA. ATP + Propanoyl-CoA + HCO3- <=> ADP + Orthophosphate + (S)-Methylmalonyl-CoA (R01859, EC 6.4.1.3). Catalysed by acetyl-CoA/propionyl-CoA/long-chain acyl-CoA carboxylase, biotin carboxylase, biotin carboxyl carrier protein: AFA91_29945; acetyl-CoA/propionyl-CoA carboxylase carboxyl transferase subunit: AFA91_18460; propionyl-CoA/long-chain acyl-CoA carboxylase carboxyl transferase subunit: AFA91_29895; acyl-CoA carboxylase epsilon subunit: AFA91_29900.
Step 2: (S)-Methylmalonyl-CoA <=> (R)-Methylmalonyl-CoA. (R)-Methylmalonyl-CoA <=> (S)-Methylmalonyl-CoA (R02765, EC 5.1.99.1). Catalysed by methylmalonyl-CoA/ethylmalonyl-CoA epimerase: AFA91_15895.
Step 3: (R)-Methylmalonyl-CoA <=> Succinyl-CoA (R00833, EC 5.4.99.2). Catalysed by methylmalonyl-CoA mutase: AFA91_24065, AFA91_24070; methylmalonyl-CoA mutase, N-terminal domain: AFA91_16105; methylmalonyl-CoA mutase, C-terminal domain: AFA91_16110.

Reaction sequence 55:
Step 1: Nitrate <=> Nitrite. Nitrite + Acceptor + H2O <=> Nitrate + Reduced acceptor (R00798, EC 1.7.99.-). Catalysed by nitrate reductase / nitrite oxidoreductase, alpha subunit: AFA91_14850; nitrate reductase / nitrite oxidoreductase, beta subunit: narY (AFA91_14855); nitrate reductase gamma subunit: AFA91_14865. Alternatively: Nitrate + Hydroquinone <=> Nitrite + Quinone + H2O (R09497, EC 1.7.5.1). Catalysed by nitrate reductase / nitrite oxidoreductase, alpha subunit: AFA91_14850; nitrate reductase / nitrite oxidoreductase, beta subunit: narY; nitrate reductase gamma subunit: AFA91_14865.
Step 2: Nitrite <=> Ammonia. Ammonia + 3 NAD+ + 2 H2O <=> Nitrite + 3 NADH + 3 H+ (R00787, EC 1.7.1.15). Catalysed by nitrite reductase (NADH) large subunit: AFA91_09060; nitrite reductase (NADH) small subunit: AFA91_09065.

Reaction sequence 56:
Step 1: Pyruvate + Thiamin diphosphate => 2-(alpha-Hydroxyethyl)thiamine diphosphate. Pyruvate + Thiamin diphosphate <=> 2-(alpha-Hydroxyethyl)thiamine diphosphate + CO2 (R00014, EC 1.2.4.1, 2.2.1.6). Catalysed by pyruvate dehydrogenase E1 component: AFA91_09385, AFA91_18490; acetolactate synthase I/II/III large subunit: AFA91_18145, AFA91_18330, AFA91_19765, AFA91_27670, AFA91_31455; acetolactate synthase I/III small subunit: AFA91_27665.
Step 2: 2-(alpha-Hydroxyethyl)thiamine diphosphate + Enzyme N6-(lipoyl)lysine <=> [Dihydrolipoyllysine-residue acetyltransferase] S-acetyldihydrolipoyllysine + Thiamin diphosphate (R03270, EC 1.2.4.1). Catalysed by pyruvate dehydrogenase E1 component: AFA91_09385, AFA91_18490.
Step 3: [Dihydrolipoyllysine-residue acetyltransferase] S-acetyldihydrolipoyllysine => Acetyl-CoA + Enzyme N6-(dihydrolipoyl)lysine. Acetyl-CoA + Enzyme N6-(dihydrolipoyl)lysine <=> CoA + [Dihydrolipoyllysine-residue acetyltransferase] S-acetyldihydrolipoyllysine (R02569, EC 2.3.1.12). Catalysed by pyruvate dehydrogenase E2 component (dihydrolipoyllysine-residue acetyltransferase): AFA91_13855, AFA91_18685.
- Alternative to steps 1-3: Pyruvate <=> Acetyl-CoA. Pyruvate + CoA + NAD+ <=> Acetyl-CoA + CO2 + NADH + H+ (R00209, EC 1.2.1.104). Catalysed by pyruvate dehydrogenase E1 component: AFA91_09385, AFA91_18490; dihydrolipoyl dehydrogenase: AFA91_00740; pyruvate dehydrogenase E2 component (dihydrolipoyllysine-residue acetyltransferase): AFA91_13855, AFA91_18685. Alternatively: 2 Reduced ferredoxin + Acetyl-CoA + CO2 + 2 H+ <=> 2 Oxidized ferredoxin + Pyruvate + CoA (R01196, EC 1.2.7.11). Catalysed by 2-oxoglutarate/2-oxoacid ferredoxin oxidoreductase subunit alpha: AFA91_17325; 2-oxoglutarate/2-oxoacid ferredoxin oxidoreductase subunit beta: AFA91_17330.
Step 4: Enzyme N6-(dihydrolipoyl)lysine <=> Enzyme N6-(lipoyl)lysine. Reaction R07618 (AFA91_00740), as in step 6 of reaction sequence 3.

Reaction sequence 57:
Step 1: Phosphatidate <=> CDP-diacylglycerol. CTP + Phosphatidate <=> Diphosphate + CDP-diacylglycerol (R01799, EC 2.7.7.41). Catalysed by phosphatidate cytidylyltransferase: AFA91_26850.
Step 2: CDP-diacylglycerol <=> Phosphatidylserine. CDP-diacylglycerol + L-Serine <=> CMP + Phosphatidylserine (R01800, EC 2.7.8.8). Catalysed by CDP-diacylglycerol---serine O-phosphatidyltransferase: AFA91_01005.
Step 3: Phosphatidylserine <=> Phosphatidylethanolamine. Phosphatidylserine <=> Phosphatidylethanolamine + CO2 (R02055, EC 4.1.1.65). Catalysed by phosphatidylserine decarboxylase: AFA91_01000.

Reaction sequence 58:
Step 1: D-Fructose 6-phosphate <=> D-Mannose 6-phosphate. D-Mannose 6-phosphate <=> D-Fructose 6-phosphate (R00772, EC 5.3.1.8). Catalysed by mannose-6-phosphate isomerase: AFA91_29730, AFA91_32035.
Step 2: D-Mannose 6-phosphate <=> D-Mannose 1-phosphate (R01818, EC 5.4.2.8). Catalysed by phosphomannomutase: manB (AFA91_29740), AFA91_30445.
Step 3: D-Mannose 1-phosphate <=> GDP-mannose. GTP + D-Mannose 1-phosphate <=> Diphosphate + GDP-mannose (R00885, EC 2.7.7.13). Catalysed by mannose-1-phosphate guanylyltransferase: AFA91_29775.

Reaction sequence 59:
Step 1: L-Serine + L-Homocysteine <=> L-Cystathionine. L-Serine + L-Homocysteine <=> L-Cystathionine + H2O (R01290, EC 4.2.1.22). Catalysed by cystathionine beta-synthase: AFA91_14280.
Step 2: L-Cystathionine <=> L-Cysteine. L-Cystathionine + H2O <=> L-Cysteine + Ammonia + 2-Oxobutanoate (R01001, EC 4.4.1.1). Catalysed by cystathionine gamma-lyase: AFA91_27560.

Reaction sequence 60:
Step 1: Acetyl-CoA <=> Acetyl phosphate. Acetyl-CoA + Orthophosphate <=> CoA + Acetyl phosphate (R00230, EC 2.3.1.8). Catalysed by phosphate acetyltransferase: AFA91_01440.
Step 2: Acetyl phosphate <=> Acetate. ATP + Acetate <=> ADP + Acetyl phosphate (R00315, EC 2.7.2.1). Catalysed by acetate kinase: AFA91_01435.

Reaction sequence 61 (genes listed for only part of it):
Step 1: Acetyl-CoA <=> Malonyl-CoA. Reaction R00742 (AFA91_29375, AFA91_29945, AFA91_18460), as in step 1 of reaction sequence 37.
Step 2: Malonyl-CoA + Acyl-carrier protein <=> Malonyl-[acyl-carrier protein]. Reaction R01626 (AFA91_18480, AFA91_32080, AFA91_16775), as in step 2 of reaction sequence 37.
Step 3: Long-chain acyl-CoA + Malonyl-[acyl-carrier protein] => Long-chain 3-oxoacyl-[acyl-carrier protein]. Reaction R13257. No gene is listed for this step.
Step 4: From the product of step 2: Long-chain acyl-[acyl-carrier protein] + Malonyl-[acyl-carrier protein] => Long-chain 3-oxoacyl-[acyl-carrier protein]. Long-chain acyl-[acyl-carrier protein] + Malonyl-[acyl-carrier protein] <=> Long-chain 3-oxoacyl-[acyl-carrier protein] + CO2 + Acyl-carrier protein (R13258, EC 2.3.1.293). Catalysed by meromycolic acid 3-oxoacyl-[acyl-carrier protein] synthase I: AFA91_18470.
Step 5: Long-chain 3-oxoacyl-[acyl-carrier protein] => Long-chain (3R)-3-hydroxyacyl-[acyl-carrier protein]. Long-chain (3R)-3-hydroxyacyl-[acyl-carrier protein] + NADP+ <=> Long-chain 3-oxoacyl-[acyl-carrier protein] + NADPH + H+ (R13259, EC 1.1.1.-). Catalysed by meromycolic acid 3-oxoacyl-[acyl-carrier protein] reductase: AFA91_24110.
Step 6: Long-chain (3R)-3-hydroxyacyl-[acyl-carrier protein] => Long-chain trans-2-enoyl-[acyl-carrier protein]. Long-chain (3R)-3-hydroxyacyl-[acyl-carrier protein] <=> Long-chain trans-2-enoyl-[acyl-carrier protein] + H2O (R13260, EC 4.2.1.-). Catalysed by meromycolic acid (3R)-3-hydroxyacyl-[acyl-carrier protein] dehydratase HadA: AFA91_32190; meromycolic acid (3R)-3-hydroxyacyl-[acyl-carrier protein] dehydratase HadB: AFA91_32185; meromycolic acid (3R)-3-hydroxyacyl-[acyl-carrier protein] dehydratase HadAB: AFA91_05765.
Step 7: Long-chain trans-2-enoyl-[acyl-carrier protein] => Long-chain acyl-[acyl-carrier protein]. Long-chain acyl-[acyl-carrier protein] + NAD+ <=> Long-chain trans-2-enoyl-[acyl-carrier protein] + NADH + H+ (R13261, EC 1.3.1.118). Catalysed by meromycolic acid enoyl-[acyl-carrier protein] reductase: AFA91_24105.
Step 8: From the product of step 2: Very-long-chain acyl-[acyl-carrier protein] + Malonyl-[acyl-carrier protein] => Very-long-chain 3-oxoacyl-[acyl-carrier protein]. Very-long-chain acyl-[acyl-carrier protein] + Malonyl-[acyl-carrier protein] <=> Very-long-chain 3-oxoacyl-[acyl-carrier protein] + CO2 + Acyl-carrier protein (R13262, EC 2.3.1.293). Catalysed by meromycolic acid 3-oxoacyl-[acyl-carrier protein] synthase I: AFA91_18470.
Step 9: Very-long-chain 3-oxoacyl-[acyl-carrier protein] => Very-long-chain (3R)-3-hydroxyacyl-[acyl-carrier protein]. Very-long-chain (3R)-3-hydroxyacyl-[acyl-carrier protein] + NADP+ <=> Very-long-chain 3-oxoacyl-[acyl-carrier protein] + NADPH + H+ (R13263, EC 1.1.1.-). Catalysed by meromycolic acid 3-oxoacyl-[acyl-carrier protein] reductase: AFA91_24110.
Step 10: Very-long-chain (3R)-3-hydroxyacyl-[acyl-carrier protein] => Very-long-chain trans-2-enoyl-[acyl-carrier protein]. Very-long-chain (3R)-3-hydroxyacyl-[acyl-carrier protein] <=> Very-long-chain trans-2-enoyl-[acyl-carrier protein] + H2O (R13264, EC 4.2.1.-). Catalysed by meromycolic acid (3R)-3-hydroxyacyl-[acyl-carrier protein] dehydratase HadA: AFA91_32190; meromycolic acid (3R)-3-hydroxyacyl-[acyl-carrier protein] dehydratase HadB: AFA91_32185; meromycolic acid (3R)-3-hydroxyacyl-[acyl-carrier protein] dehydratase HadAB: AFA91_05765.
Step 11: Very-long-chain trans-2-enoyl-[acyl-carrier protein] => Very-long-chain acyl-[acyl-carrier protein]. Very-long-chain acyl-[acyl-carrier protein] + NAD+ <=> Very-long-chain trans-2-enoyl-[acyl-carrier protein] + NADH + H+ (R13265, EC 1.3.1.118). Catalysed by meromycolic acid enoyl-[acyl-carrier protein] reductase: AFA91_24105.
Step 12: From the product of step 2: Ultra-long-chain mono-unsaturated acyl-[acyl-carrier protein] + Malonyl-[acyl-carrier protein] <=> Ultra-long-chain mono-unsaturated 3-oxo-fatty acyl-[acyl-carrier protein]. Ultra-long-chain mono-unsaturated acyl-[acyl-carrier protein] + Malonyl-[acyl-carrier protein] <=> Ultra-long-chain mono-unsaturated 3-oxo-fatty acyl-[acyl-carrier protein] + CO2 + Acyl-carrier protein (R13266, EC 2.3.1.293). Catalysed by meromycolic acid 3-oxoacyl-[acyl-carrier protein] synthase I: AFA91_18470.
Step 13: Ultra-long-chain mono-unsaturated 3-oxo-fatty acyl-[acyl-carrier protein] <=> Ultra-long-chain mono-unsaturated (3R)-3-hydroxyacyl-[acyl-carrier protein]. Ultra-long-chain mono-unsaturated (3R)-3-hydroxyacyl-[acyl-carrier protein] + NADP+ <=> Ultra-long-chain mono-unsaturated 3-oxo-fatty acyl-[acyl-carrier protein] + NADPH + H+ (R13267, EC 1.1.1.-). Catalysed by meromycolic acid 3-oxoacyl-[acyl-carrier protein] reductase: AFA91_24110.
Step 14: Ultra-long-chain mono-unsaturated (3R)-3-hydroxyacyl-[acyl-carrier protein] <=> Ultra-long-chain mono-unsaturated trans-2-enoyl-[acyl-carrier protein]. Ultra-long-chain mono-unsaturated (3R)-3-hydroxyacyl-[acyl-carrier protein] <=> Ultra-long-chain mono-unsaturated trans-2-enoyl-[acyl-carrier protein] + H2O (R13268, EC 4.2.1.-). Catalysed by meromycolic acid (3R)-3-hydroxyacyl-[acyl-carrier protein] dehydratase HadA: AFA91_32190; meromycolic acid (3R)-3-hydroxyacyl-[acyl-carrier protein] dehydratase HadB: AFA91_32185; meromycolic acid (3R)-3-hydroxyacyl-[acyl-carrier protein] dehydratase HadAB: AFA91_05765.
Step 15: Ultra-long-chain mono-unsaturated trans-2-enoyl-[acyl-carrier protein] <=> Ultra-long-chain mono-unsaturated acyl-[acyl-carrier protein]. Ultra-long-chain mono-unsaturated acyl-[acyl-carrier protein] + NAD+ <=> Ultra-long-chain mono-unsaturated trans-2-enoyl-[acyl-carrier protein] + NADH + H+ (R13269, EC 1.3.1.118). Catalysed by meromycolic acid enoyl-[acyl-carrier protein] reductase: AFA91_24105.
Step 16: From the product of step 2: Ultra-long-chain di-unsaturated acyl-[acyl-carrier protein] + Malonyl-[acyl-carrier protein] <=> Ultra-long-chain di-unsaturated 3-oxo-fatty acyl-[acyl-carrier protein]. Ultra-long-chain di-unsaturated acyl-[acyl-carrier protein] + Malonyl-[acyl-carrier protein] <=> Ultra-long-chain di-unsaturated 3-oxo-fatty acyl-[acyl-carrier protein] + CO2 + Acyl-carrier protein (R13270, EC 2.3.1.294). Catalysed by meromycolic acid 3-oxoacyl-[acyl-carrier protein] synthase II: AFA91_18465, AFA91_32665.
Step 17: Ultra-long-chain di-unsaturated 3-oxo-fatty acyl-[acyl-carrier protein] <=> Ultra-long-chain di-unsaturated (3R)-3-hydroxyacyl-[acyl-carrier protein]. Ultra-long-chain di-unsaturated (3R)-3-hydroxyacyl-[acyl-carrier protein] + NADP+ <=> Ultra-long-chain di-unsaturated 3-oxo-fatty acyl-[acyl-carrier protein] + NADPH + H+ (R13271, EC 1.1.1.-). Catalysed by meromycolic acid 3-oxoacyl-[acyl-carrier protein] reductase: AFA91_24110.
Step 18: Ultra-long-chain di-unsaturated (3R)-3-hydroxyacyl-[acyl-carrier protein] <=> Ultra-long-chain di-unsaturated trans-2-enoyl-[acyl-carrier protein]. Ultra-long-chain di-unsaturated (3R)-3-hydroxyacyl-[acyl-carrier protein] <=> Ultra-long-chain di-unsaturated trans-2-enoyl-[acyl-carrier protein] + H2O (R13272, EC 4.2.1.-). Catalysed by meromycolic acid (3R)-3-hydroxyacyl-[acyl-carrier protein] dehydratase HadB: AFA91_32185; meromycolic acid (3R)-3-hydroxyacyl-[acyl-carrier protein] dehydratase HadC: AFA91_32180; meromycolic acid (3R)-3-hydroxyacyl-[acyl-carrier protein] dehydratase HadD: AFA91_00445.
Step 19: Ultra-long-chain di-unsaturated trans-2-enoyl-[acyl-carrier protein] <=> Ultra-long-chain di-unsaturated acyl-[acyl-carrier protein]. Ultra-long-chain di-unsaturated acyl-[acyl-carrier protein] + NAD+ <=> Ultra-long-chain di-unsaturated trans-2-enoyl-[acyl-carrier protein] + NADH + H+ (R13273, EC 1.3.1.118). Catalysed by meromycolic acid enoyl-[acyl-carrier protein] reductase: AFA91_24105.

Reaction sequence 62:
Step 1: Uroporphyrinogen III <=> Precorrin 2. Reaction R03194 (AFA91_26420, AFA91_00420), as in step 6 of reaction sequence 16.
Step 2: Precorrin 2 <=> Precorrin 3A. S-Adenosyl-L-methionine + Precorrin 2 <=> S-Adenosyl-L-homocysteine + Precorrin 3A + H+ (R03948, EC 2.1.1.130). Catalysed by precorrin-2 C20-methyltransferase / precorrin-3B C17-methyltransferase: AFA91_20120, AFA91_20695.
Step 3: Precorrin 3A <=> Precorrin 3B. Precorrin 3A + Oxygen + NADH + H+ <=> Precorrin 3B + NAD+ + H2O (R05217, EC 1.14.13.83). Catalysed by precorrin-3B synthase: AFA91_20705.
Step 4: Precorrin 3B <=> Precorrin 4. S-Adenosyl-L-methionine + Precorrin 3B <=> S-Adenosyl-L-homocysteine + Precorrin 4 (R05180, EC 2.1.1.131). Catalysed by precorrin-2 C20-methyltransferase / precorrin-3B C17-methyltransferase: AFA91_20120, AFA91_20695.
Step 5: Precorrin 4 <=> Precorrin 5. S-Adenosyl-L-methionine + Precorrin 4 <=> S-Adenosyl-L-homocysteine + Precorrin 5 (R05181, EC 2.1.1.133). Catalysed by precorrin-4/cobalt-precorrin-4 C11-methyltransferase: AFA91_20115, AFA91_20675.
Step 6: Precorrin 5 <=> Precorrin 6X. Precorrin 6X + Acetate + S-Adenosyl-L-homocysteine <=> Precorrin 5 + S-Adenosyl-L-methionine + H2O (R05219, EC 2.1.1.152). Catalysed by precorrin-6A synthase: AFA91_12930, AFA91_20070.
Step 7: Precorrin 6X <=> Precorrin 6Y. Precorrin 6Y + NADP+ <=> Precorrin 6X + NADPH + H+ (R05150, EC 1.3.1.54). Catalysed by precorrin-6A/cobalt-precorrin-6A reductase: AFA91_20080, AFA91_20680.
Step 8: Precorrin 6Y <=> Precorrin 8X. 2 S-Adenosyl-L-methionine + Precorrin 6Y <=> 2 S-Adenosyl-L-homocysteine + Precorrin 8X + CO2 (R05149, EC 2.1.1.132). Catalysed by precorrin-6B C5,15-methyltransferase / cobalt-precorrin-6B C5,C15-methyltransferase: AFA91_20105, AFA91_20670.
Step 9: Precorrin 8X <=> Hydrogenobyrinate (R05177, EC 5.4.99.61). Catalysed by precorrin-8X/cobalt-precorrin-8 methylmutase: cobH (AFA91_20125), AFA91_20700.
Step 10: Hydrogenobyrinate <=> Hydrogenobyrinate a,c diamide. Hydrogenobyrinate + 2 L-Glutamine + 2 ATP + 2 H2O <=> Hydrogenobyrinate a,c diamide + 2 Orthophosphate + 2 L-Glutamate + 2 ADP (R05224, EC 6.3.5.9). Catalysed by cobyrinic acid a,c-diamide synthase: AFA91_26425.
Step 11: Hydrogenobyrinate a,c diamide <=> Cob(II)yrinate a,c diamide. Hydrogenobyrinate a,c diamide + Cobalt ion + ATP + H2O <=> Cob(II)yrinate a,c diamide + Orthophosphate + ADP + H+ (R05227, EC 6.6.1.2). Catalysed by cobaltochelatase CobN: cobN (AFA91_20065), cobN (AFA91_20740).

Reaction sequence 63 (genes listed for only part of it):
Step 1: Acetyl-CoA <=> Pyruvate. Reaction R01196 (AFA91_17325, AFA91_17330), as in the alternative to steps 1-3 of reaction sequence 56.
Step 2: Pyruvate <=> Phosphoenolpyruvate. Reaction R00199 or R00206. No gene is listed for this step.
Step 3: Phosphoenolpyruvate <=> Oxaloacetate. Orthophosphate + Oxaloacetate <=> H2O + Phosphoenolpyruvate + CO2 (R00345, EC 4.1.1.31). Catalysed by phosphoenolpyruvate carboxylase: AFA91_24320.
- Alternative to steps 2-3: Pyruvate <=> Oxaloacetate. ATP + Pyruvate + HCO3- <=> ADP + Orthophosphate + Oxaloacetate (R00344, EC 6.4.1.1). Catalysed by pyruvate carboxylase: AFA91_00010, AFA91_09215, AFA91_27430.
Step 4: Oxaloacetate <=> (S)-Malate. Reaction R00342. No gene is listed for this step.
Step 5: (S)-Malate <=> Fumarate. Reaction R01082 (AFA91_24940, aspA), as in step 9 of reaction sequence 3.
Step 6: Fumarate <=> Succinate. Reaction R02164 (sdhA, AFA91_30455, AFA91_30605, AFA91_09015, AFA91_30610, AFA91_30595, AFA91_30600), as in step 8 of reaction sequence 3.
Step 7: Succinate <=> Succinyl-CoA. Reaction R00405 (AFA91_13035, AFA91_13030), as in step 7 of reaction sequence 3.
Step 8: Succinyl-CoA <=> 2-Oxoglutarate. Reaction R01197 (AFA91_17325, AFA91_17330), as in the alternative to steps 4-5 of reaction sequence 3.
Step 9: 2-Oxoglutarate <=> Isocitrate. Reaction R00267 (AFA91_30680), as in step 3 of reaction sequence 3.
Step 10: Isocitrate <=> cis-Aconitate. Reaction R01900 (AFA91_23235, acnA, AFA91_33095), as in step 2 of reaction sequence 3.
Step 11: cis-Aconitate <=> Citrate. Reaction R01325 (AFA91_23235, acnA, AFA91_33095), as in step 2 of reaction sequence 3.
Step 12: Citrate <=> (3S)-Citryl-CoA. Reaction R01322. No gene is listed for this step.
Step 13: (3S)-Citryl-CoA <=> Oxaloacetate + Acetyl-CoA. Reaction R00354. No gene is listed for this step.

Reaction sequence 64 (genes listed for only part of it):
Step 1: L-Aspartate <=> 4-Phospho-L-aspartate. Reaction R00480 (AFA91_03495), as in step 1 of reaction sequence 10.
Step 2: 4-Phospho-L-aspartate <=> L-Aspartate 4-semialdehyde. Reaction R02291 (AFA91_03490), as in step 2 of reaction sequence 10.
Step 3: L-Aspartate 4-semialdehyde <=> L-Homoserine. Reaction R01773 (AFA91_15740), as in step 3 of reaction sequence 23. Alternatively: Reaction R01775 (AFA91_15740), as in step 3 of reaction sequence 23.
Step 4: L-Homoserine <=> O-Succinyl-L-homoserine. Succinyl-CoA + L-Homoserine <=> CoA + O-Succinyl-L-homoserine (R01777, EC 2.3.1.46). Catalysed by homoserine O-acetyltransferase/O-succinyltransferase: AFA91_05845, AFA91_30690.
Step 5: O-Succinyl-L-homoserine <=> L-Cystathionine. O-Succinyl-L-homoserine + L-Cysteine <=> L-Cystathionine + Succinate (R03260, EC 2.5.1.48). Catalysed by cystathionine gamma-synthase: AFA91_14300.
Step 6: From the product of step 3: L-Homoserine <=> O-Phospho-L-homoserine. Reaction R01771 (AFA91_15750), as in step 4 of reaction sequence 23.
Step 7: O-Phospho-L-homoserine <=> L-Cystathionine. Reaction R13363. No gene is listed for this step.
Step 8: L-Cystathionine <=> L-Homocysteine. Reaction R01286. No gene is listed for this step.

This pathway is Metabolic pathways - Mycolicibacterium goodii.
KEGG pathway mgo01100
